S63_minglc_871_04-11-2021 (andreas-wagner-uzh/community-assembly-2022): Lysine degradation
Organism: an organism or community that the file does not name
3 reactions.
The model file names no subsystems; reactions are grouped by the subsystem or pathway that their identifiers have in BiGG, VMH, KEGG or MetaCyc, so a group may be only a fragment of its pathway.

1. 2,5-Diaminohexanoate:NADP+ oxidoreductase (deaminating) (R04688)
   H2O + NADP + 2,5-Diaminohexanoate <-> NADPH + NH3 + H+ + 2-Amino-5-oxohexanoate  (cytosol)

2. N6-(L-1,3-Dicarboxypropyl)-L-lysine:NADP+ oxidoreductase (R00716)
   NADPH + 2-Oxoglutarate + L-Lysine + H+ -> H2O + NADP + Saccharopine  (cytosol)

3. 5-Aminopentanamide amidohydrolase (R02273)
   H2O + 5-Aminopentanamide -> NH3 + 5-Aminopentanoate  (cytosol)